Organism: Bos taurus
Category: Metabolic

Summary:
A triglyceride (TG, triacylglycerol, TAG, or triacylglyceride) is an ester derived from glycerol and three fatty acids. Triglycerides are the main constituents of body fat in humans and other animals, as well as vegetable fat. They are also present in the blood to enable the bidirectional transference of adipose fat and blood glucose from the liver, and are a major component of human skin oils (Wikipedia). De novo biosynthesis of triglycerides is also known as the phosphatidic acid pathway, and it is mainly associated with the liver and adipose tissue. All membrane-localized enzymes are coloured dark green in the image. First, dihydroxyacetone phosphate (or glycerone phosphate) from glycolysis is used by the cytosolic enzyme glycerol-3-phosphate dehydrogenase [NAD(+)] to synthesize sn-glycerol 3-phosphate. Second, the mitochondrial outer membrane enzyme glycerol-3-phosphate acyltransferase esterifies an acyl-group to the sn-1 position of sn-glycerol 3-phosphate to form 1-acyl-sn-glycerol 3-phosphate (lysophosphatidic acid or LPA). The next three steps are localized to the endoplasmic reticulum membrane. The enzyme 1-acyl-sn-glycerol-3-phosphate acyltransferase converts LPA into phosphatidic acid (1,2-diacyl-sn-glycerol 3-phosphate) by esterifying an acyl-group to the sn-2 position of the glycerol backbone. Next, magnesium-dependent phosphatidate phosphatase catalyzes the conversion of phosphatidic acid into diacylglycerol. Last, the enzyme diacylglycerol O-acyltransferase synthesizes triacylglycerol from diacylglycerol and a fatty acyl-CoA.

Steps:
1. NADH + Dihydroxyacetone phosphate + Hydrogen Ion => NAD + Glycerol 3-phosphate; catalyst: Glycerol-3-phosphate dehydrogenase [NAD(+)], cytoplasmic (GPD1)
2. Linoleoyl-CoA + Glycerol 3-phosphate => Coenzyme A + LPA(18:2(9Z,12Z)/0:0); catalyst: Dihydroxyacetone phosphate acyltransferase (GNPAT)
3. Transport: LPA(18:2(9Z,12Z)/0:0) [Mitochondrial Outer Membrane] => LPA(18:2(9Z,12Z)/0:0) [Endoplasmic Reticulum Membrane]
4. LPA(18:2(9Z,12Z)/0:0) + Adrenoyl-CoA => Coenzyme A + PA(18:2(9Z,12Z)/22:4(7Z,10Z,13Z,16Z)); catalyst: 1-acyl-sn-glycerol-3-phosphate acyltransferase alpha (AGPAT1)
5. PA(18:2(9Z,12Z)/22:4(7Z,10Z,13Z,16Z)) + Water => DG(18:2(9Z,12Z)/22:4(7Z,10Z,13Z,16Z)/0:0) + Phosphate; catalyst: Lipin 1 (LPIN1)
6. Nervonoyl-CoA + DG(18:2(9Z,12Z)/22:4(7Z,10Z,13Z,16Z)/0:0) => Coenzyme A + TG(18:2(9Z,12Z)/22:4(7Z,10Z,13Z,16Z)/24:1(15Z)); catalyst: Diacylglycerol O-acyltransferase 1 (DGAT1)

Linked pathways:
Glycolysis via Dihydroxyacetone phosphate

Proteins:
Glycerol-3-phosphate dehydrogenase [NAD(+)], cytoplasmic (GPD1, Q5EA88); Dihydroxyacetone phosphate acyltransferase (GNPAT, A4IF87); Lipin 1 (LPIN1, E1BPE8); Diacylglycerol O-acyltransferase 1 (DGAT1, Q8MK44); 1-acyl-sn-glycerol-3-phosphate acyltransferase alpha (AGPAT1, Q95JH2)

Metabolites:
Adrenoyl-CoA; Coenzyme A; DG(18:2(9Z,12Z)/22:4(7Z,10Z,13Z,16Z)/0:0); Dihydroxyacetone phosphate; Glycerol 3-phosphate; Hydrogen Ion; LPA(18:2(9Z,12Z)/0:0); Linoleoyl-CoA; NAD; NADH; Nervonoyl-CoA; PA(18:2(9Z,12Z)/22:4(7Z,10Z,13Z,16Z)); Phosphate; TG(18:2(9Z,12Z)/22:4(7Z,10Z,13Z,16Z)/24:1(15Z)); Water

References:
PMID 8944226

Pathway: De Novo Triacylglycerol Biosynthesis TG(18:2(9Z,12Z)/22:4(7Z,10Z,13Z,16Z)/24:1(15Z)) (SMP0075595, PW076611)